Caprolactam degradation in Mycobacterium bohemicum
Subsystem of 56425.4 (emmamglass/ProbioticsAndWomensHealth), a genome-scale metabolic model of Mycobacterium bohemicum. It holds 7 reactions and 33 genes.
The model file names no subsystems; reactions are grouped by the subsystem or pathway that their identifiers have in BiGG, VMH, KEGG or MetaCyc, so a group may be only a fragment of its pathway.
Identifiers like pla:Plav_1165 are KEGG genes, often of other species, which seem to stand in for this genome's matching genes.

reaction | equation | compartment | EC | gene rule | PMID
rxn01598_c: Cyclohexanone,Nadph:Oxygen Oxidoreductase (6-Hydroxylating 1,2-Lactonizing) | O2 + Cyclohexanone + NADPH + H+ -> 2-Oxepanone + H2O + NADP | cytosol | 1.14.13.22 | pla:Plav_1165 or mmi:MMAR_0403 or aci:ACIAD2339 or mbb:BCG_1454c or scl:sce4944 or mft:XA26_24790 or msa:Mycsm_05379 or mfj:MFLOJ_28280 or rha:RHA1_ro09035 or mav:MAV_5119 | -
rxn02663_c: epsilon-Caprolactone lactonohydrolase | H2O + 2-Oxepanone -> 6-Hydroxyhexanoate + H+ | cytosol | 3.1.1.-, 3.1.1.17 | age:AA314_00828 or pmob:HG718_09215 or psl:Psta_4204 or lmoi:VV02_08280 or tbh:Tbon_06875 or cfus:CYFUS_004828 or dsu:Dsui_1821 or mid:MIP_04719 or mul:MUL_2832 or lmoi:VV02_16325 or brc:BCCGELA001_30945 or gsn:YC6258_00636 or mass:CR152_09365 or pzu:PHZ_c2847 | -
rxn04472_c: rxn04472 | 2-Hydroxycyclohexan-1-one + NADPH + O2 + H+ -> 1-Oxa-2-oxo-3-hydroxycycloheptane + H2O + NADP | cytosol | 1.14.13.22 | pla:Plav_1165 or mmi:MMAR_0403 or aci:ACIAD2339 or mbb:BCG_1454c or scl:sce4944 or mft:XA26_24790 or msa:Mycsm_05379 or mfj:MFLOJ_28280 or rha:RHA1_ro09035 or mav:MAV_5119 | -
rxn04023_c: N-cyclohexylformamide hydro-lyase | N-Cyclohexylformamide + H+ <-> Cyclohexyl isocyanide + H2O | cytosol | 4.2.1.103 | sfi:SFUL_6514 or cgc:Cyagr_3396 or tgr:Tgr7_1680 or miz:BAB75_05070 | -
rxn01597_c: cyclohexanol:NAD+ oxidoreductase | Cyclohexanone + NADH + H+ <-> Hexalin + NAD | cytosol | 1.1.1.245, 1.1.1.90 | paby:Ga0080574_TMP217 | -
rxn04752_c: dicarboxylate acyl-coa dehydrogenase (c6:0) | FADH2 + 5-Carboxy-2-pentenoyl-CoA -> Adipyl-CoA + FAD | cytosol | 1.3.99.- | alb:AEB_P2456 or mav:MAV_1571 | -
rxn04754_c: rxn04754 | Cyclohexane + NADH + O2 + H+ -> H2O + NAD + Hexalin | cytosol | 1.14.15.- | mkn:MKAN_21250 or amd:AMED_6400 | -

Genes: pla:Plav_1165, mmi:MMAR_0403, aci:ACIAD2339, mbb:BCG_1454c, scl:sce4944, mft:XA26_24790, msa:Mycsm_05379, mfj:MFLOJ_28280, rha:RHA1_ro09035, mav:MAV_5119, sfi:SFUL_6514, cgc:Cyagr_3396, tgr:Tgr7_1680, miz:BAB75_05070, paby:Ga0080574_TMP217, age:AA314_00828, pmob:HG718_09215, psl:Psta_4204, lmoi:VV02_08280, tbh:Tbon_06875, cfus:CYFUS_004828, dsu:Dsui_1821, mid:MIP_04719, mul:MUL_2832, lmoi:VV02_16325, brc:BCCGELA001_30945, gsn:YC6258_00636, mass:CR152_09365, pzu:PHZ_c2847, alb:AEB_P2456, mav:MAV_1571, mkn:MKAN_21250, amd:AMED_6400